One subsystem of MEint283 (joshamilton/Hamilton_acI_2017), a genome-scale metabolic model of an organism or community that the file does not name: 7 reactions and 9 genes.
The model file names no subsystems; reactions are grouped by the subsystem or pathway that their identifiers have in BiGG, VMH, KEGG or MetaCyc, so a group may be only a fragment of its pathway.

reaction | equation | compartment | EC | gene rule | PMID
L-Glutamate:ammonia ligase (ADP-forming) | L-Glutamate → L-Glutamine | cytosol | 6.3.1.2 | MEint283_CDS_1033 or MEint283_CDS_1522 | -
L-Aspartic acid:oxygen oxidoreductase (deaminating) | L-Aspartate → Oxaloacetate | cytosol | 1.4.3.16, 1.4.3.2 | MEint283_CDS_788 | -
L-Aspartate:2-oxoglutarate aminotransferase | L-Aspartate ⇌ Oxaloacetate | cytosol | 2.6.1.1 | MEint283_CDS_1259 | -
L-Glutamine:D-fructose-6-phosphate aminotransferase (hexose | D-fructose-6-phosphate ⇌ D-Glucosamine phosphate | cytosol | 2.6.1.16 | MEint283_CDS_1123 | -
L-Citrulline:L-aspartate ligase (AMP-forming) | L-Aspartate + Citrulline ⇌ L-Argininosuccinate | cytosol | 6.3.4.5 | MEint283_CDS_936 or MEint283_CDS_1532 | -
L-Alanine:NAD+ oxidoreductase (deaminating) | L-Alanine ⇌ Pyruvate | cytosol | 1.4.1.1 | MEint283_CDS_1485 | -
4-Aminobutanoate:2-oxoglutarate aminotransferase | GABA ⇌ 4-Oxobutanoate | cytosol | 2.6.1.19 | MEint283_CDS_1351 | -

Genes: MEint283_CDS_1033, MEint283_CDS_1522, MEint283_CDS_788, MEint283_CDS_1123, MEint283_CDS_1259, MEint283_CDS_936, MEint283_CDS_1532, MEint283_CDS_1485, MEint283_CDS_1351

Subsystem: Alanine, aspartate and glutamate metabolism